One subsystem of Escherichia_15 (cgj-tang/MAMBO_MCMC_run), a genome-scale metabolic model of Escherichia coli MS 21-1: 4 reactions and 6 genes.
The model file names no subsystems; reactions are grouped by the subsystem or pathway that their identifiers have in BiGG, VMH, KEGG or MetaCyc, so a group may be only a fragment of its pathway.

reaction | equation | compartment | EC | gene rule | PMID
ATP:D-ribulose-5-phosphate 1-phosphotransferase | ATP + D-Ribulose5-phosphate <-> ADP + H+ + D-Ribulose 1,5-bisphosphate | cytosol_0 | 2.7.1.19 | fig|749527.3.peg.3971 | -
Sedoheptulose 1,7-bisphosphate D-glyceraldehyde-3-phosphate-lyase | Sedoheptulose 1,7-bisphosphate <-> Glycerone-phosphate + D-Erythrose4-phosphate | cytosol_0 | 4.1.2.-, 4.1.2.13 | (fig|749527.3.peg.953) or (fig|749527.3.peg.1492) | -
D Fructose 6 phosphate D glyceraldehyde 3 phosphate glycolaldehyde transferase | D-fructose-6-phosphate + Glyceraldehyde3-phosphate <-> D-Xylulose5-phosphate + D-Erythrose4-phosphate | cytosol_0 | 2.2.1.1 | (fig|749527.3.peg.4780) or (fig|749527.3.peg.559) | -
Sedoheptulose 1,7-bisphosphate 1-phosphohydrolase | H2O + Sedoheptulose 1,7-bisphosphate -> Phosphate + Sedoheptulose7-phosphate | cytosol_0 | 3.1.3.11, 3.1.3.37 | fig|749527.3.peg.1568 | -

Subsystem: Carbon fixation in photosynthetic organisms